One subsystem of AGORA2 Salmonella enterica subsp enterica serovar Enteritidis str 561362 1 1, a genome-scale metabolic model of Salmonella enterica subsp enterica serovar Enteritidis str 561362 1 1, version 2.01: 9 reactions and 10 genes.

1. galactonate dehydratase, EC 4.2.1.6
   D-Galactonate -> 2-Dehydro-3-deoxy-D-galactonate + H2O  (cytosol)
   Genes: SEEE6211_RS25545

2. 2-dehydro-3-deoxygalactonokinase, EC 2.7.1.58
   2-Dehydro-3-deoxy-D-galactonate + ATP -> 2-Dehydro-3-deoxy-D-galactonate 6-phosphate + ADP + H+  (cytosol)
   Genes: SEEE6211_RS25535

3. 2-dehydro-3-deoxy-6-phosphogalactonate aldolase, EC 4.1.2.21
   2-Dehydro-3-deoxy-D-galactonate 6-phosphate <-> Glyceraldehyde 3-phosphate + Pyruvate  (cytosol)
   Genes: SEEE6211_RS25540

4. Galactokinase, EC 2.7.1.6
   ATP + D-Galactose -> ADP + D-galactopyranose 1-phosphate + H+  (cytosol)
   Genes: SEEE6211_RS43935

5. Galactose-1-Phosphate Uridylyltransferase, EC 2.7.7.10, 2.7.7.64
   D-galactopyranose 1-phosphate + H+ + UTP <-> Diphosphate + UDP-D-galactose(2-)  (cytosol)
   Genes: SEEE6211_RS43930

6. UDPglucose 4-Epimerase, EC 5.1.3.2
   UDPglucose <-> UDP-D-galactose(2-)  (cytosol)
   Genes: SEEE6211_RS30130 or SEEE6211_RS43925

7. UDPglucose-Hexose-1-Phosphate Uridylyltransferase, EC 2.7.7.12
   D-galactopyranose 1-phosphate + UDPglucose <-> D-Glucose 1-phosphate + UDP-D-galactose(2-)  (cytosol)

8. UTP-Glucose-1-Phosphate Uridylyltransferase, EC 2.7.7.9
   D-Glucose 1-phosphate + H+ + UTP <-> Diphosphate + UDPglucose  (cytosol)
   Genes: SEEE6211_RS30175 or SEEE6211_RS42275

9. Galactitol-1-phosphate dehydrogenase, EC 1.1.1.251
   Galactitol 1-phosphate + NAD+ <-> H+ + NADH + D-Tagatose 6-phosphate  (cytosol)
   Genes: SEEE6211_RS36975

Subsystem: Galactose metabolism